M_tuberculosis_iNJ661m (ankueken/network_reduction_by_balanced_complexes): TCA cycle
Organism: an organism or community that the file does not name
5 reactions.
The model file names no subsystems; reactions are grouped by the subsystem or pathway that their identifiers have in BiGG, VMH, KEGG or MetaCyc, so a group may be only a fragment of its pathway.

1. Pyruvate carboxylase, EC 6.4.1.1
   ATP C10H12N5O13P3 + Bicarbonate + Pyruvate => ADP C10H12N5O10P2 + H+ + Oxaloacetate + Phosphate  (cytosol)

2. FRD5, EC 1.3.99.1
   Fumarate + Menaquinol 6 => Menaquinone 6 + Succinate  (cytosol)

3. FRD5, EC 1.3.99.1
   Menaquinone 6 + Succinate => Fumarate + Menaquinol 6  (cytosol)

4. Pyruvate dehydrogenase (dihydrolipoamide dehydrogenase) reversible, EC 1.8.1, 1.8.1.4
   Dihydrolipoamide C8H17NOS2 + NAD+ => H+ + Lipoamide C8H15NOS2 + NADH  (cytosol)

5. Pyruvate dehydrogenase (dihydrolipoamide dehydrogenase) reversible, EC 1.8.1, 1.8.1.4
   H+ + Lipoamide C8H15NOS2 + NADH => Dihydrolipoamide C8H17NOS2 + NAD+  (cytosol)